One subsystem of AGORA2 Acinetobacter calcoaceticus ANC 3811, a genome-scale metabolic model of Acinetobacter calcoaceticus ANC 3811, version 2.01: 23 reactions and 24 genes.

reaction | equation | compartment | EC | gene rule | PMID
S-Adenosyl-L-methionine:zymosterol C-methyltransferase | S-Adenosyl-L-methionine + zymosterol <=> S-Adenosyl-L-homocysteine + Fecosterol + H+ | cytosol | - | WP_016139331.1 or F935_RS13010 | -
S-Adenosyl-L-methionine: Cycloartenol Methyltransferase | S-Adenosyl-L-methionine + Cycloartenol <=> 24-Methylenecycloartanol + S-Adenosyl-L-homocysteine + H+ | cytosol | - | F935_RS13010 or WP_016139331.1 | -
S-Adenosyl-L-methionine:cytochrome-c-L-lysine N6-methyltransferase | Protein N6,N6-dimethyl-L-lysine + S-Adenosyl-L-methionine <=> Protein N6,N6,N6-trimethyl-L-lysine + S-Adenosyl-L-homocysteine | cytosol | - | F935_RS15120 | -
S-Adenosyl-L-methionine:calmodulin-L-lysine N6-methyltransferase | S-Adenosyl-L-methionine + Calmodulin L-lysine <=> S-Adenosyl-L-homocysteine + Calmodulin N6-methyl-L-lysine + H+ | cytosol | - | F935_RS15120 | -
S-adenosyl-L-methionine:16-methoxy-2,3-dihydro-3-hydroxytabersonine N-methyltransferase | 16-Methoxy-2,3-dihydro-3-hydroxytabersonine + S-Adenosyl-L-methionine <=> S-Adenosyl-L-homocysteine + Deacetoxyvindoline + H+ | cytosol | - | F935_RS12400 or WP_016139225.1 | -
malonyl-CoA:4-coumaroyl-CoA malonyltransferase (cyclizing, reducing) | 4-coumaroyl-CoA(4-) + 4 H+ + 3 Malonyl-CoA + NADPH <=> 3 CO2 + 4 CoA + H2O + Isoliquiritigenin + NADP+ | cytosol | - | WP_016138678.1 or WP_016138557.1 or WP_016137960.1 or WP_016137992.1 | -
Deoxylimonate A-ring-lactonohydrolase | Deoxylimonate + H2O <=> Deoxylimononic acid D-ring-lactone + H+ | cytosol | - | F935_RS02920 or F935_RS02715 or F935_RS04185 or F935_RS04585 | -
Malonyl-CoA:flavonol-3-O-beta-D-glucoside malonyltransferase | Flavonol 3-O-D-glucoside + Malonyl-CoA <=> CoA + Flavonol 3-O-(6-O-malonyl-beta-D-glucoside) | cytosol | - | WP_016139866.1 | -
malonyl-CoA:flavonol-3-O-beta-D-glucoside 6-O-malonyltransferase | Isotrifoliin + Malonyl-CoA <=> CoA + Quercetin 3-O-malonylglucoside | cytosol | - | WP_016139866.1 | -
hydroxycinnamoyl-CoA:anthocyanidin 3,5-diglucoside 5-O-glucoside-6-O-hydroxycinnamoyltransferase | Caffeoyl-CoA + Pelargonidin 3,5-di-beta-D-glucoside <=> CoA + H+ + Pelargonidin 3-glucoside 5-caffeoylglucoside | cytosol | - | F935_RS15835 | -
hydroxycinnamoyl-CoA:anthocyanidin 3,5-diglucoside 5-O-glucoside-6-O-hydroxycinnamoyltransferase | Caffeoyl-CoA + Delphinidin 3,5-diglucoside <=> CoA + Delphinidin 3-glucoside 5-caffoyl-glucoside + H+ | cytosol | - | F935_RS15835 | -
hydroxycinnamoyl-CoA:anthocyanidin 3,5-diglucoside 5-O-glucoside-6-O-hydroxycinnamoyltransferase | 4-coumaroyl-CoA(4-) + Pelargonidin 3,5-di-beta-D-glucoside <=> Pelargonidin 3-O-beta-D-glucoside 5-O-(6-coumaroyl-beta-D-glucoside) + CoA | cytosol | - | F935_RS15835 | -
hydroxycinnamoyl-CoA:anthocyanidin 3,5-diglucoside 5-O-glucoside-6-O-hydroxycinnamoyltransferase | 4-coumaroyl-CoA(4-) + Delphinidin 3,5-diglucoside <=> Delphinidin 3-O-beta-D-glucoside 5-O-(6-coumaroyl-beta-D-glucoside) + CoA | cytosol | - | F935_RS15835 | -
hydroxycinnamoyl-CoA:anthocyanidin 3,5-diglucoside 5-O-glucoside-6-O-hydroxycinnamoyltransferase | Caffeoyl-CoA + Cyanin <=> Cyanidin 3-glucoside 5-caffeoylglucoside + CoA + H+ | cytosol | - | F935_RS15835 | -
hydroxycinnamoyl-CoA:anthocyanidin 3,5-diglucoside 5-O-glucoside-6-O-hydroxycinnamoyltransferase | 4-coumaroyl-CoA(4-) + Cyanin <=> Cyanidin 3-O-beta-D-glucoside 5-O-(6-coumaroyl-beta-D-glucoside) + CoA | cytosol | - | F935_RS15835 | -
Kievitone-hydrate hydro-lyase | Kievitone hydrate <=> H2O + Kievitone | cytosol | - | F935_RS04035 | -
Malonyl-CoA:anthranilate N-malonyltransferase | anthranilate + Malonyl-CoA <=> CoA + N-Malonylanthranilate | cytosol | - | WP_016137360.1 or F935_RS01960 | -
4-Methylcatechol:oxygen 1,2-oxidoreductase(decyclizing) | 4-Methylcatechol + O2 <=> 3-Methyl-cis,cis-muconate + 2 H+ | cytosol | - | F935_RS05515 or WP_016137995.1 | -
(R)-mandelate:NAD+ 2-oxidoreductase | NAD+ + (R)-Mandelate <=> Benzoylformate + H+ + NADH | cytosol | - | F935_RS13170 or WP_016139358.1 | -
(R)-(+)-Citronellal:NAD+ Oxidoreductase | H2O + NAD+ + (R)-(+)-Citronellal <=> Citronellate + 2 H+ + NADH | cytosol | - | WP_016139358.1 or F935_RS13170 | -
(S)-(-)-Citronellal:NAD+ Oxidoreductase | H2O + NAD+ + (S)-3,7-Dimethyloct-6-enal <=> Citronellate + 2 H+ + NADH | cytosol | - | F935_RS13170 or WP_016139358.1 | -
thiomorpholine-3-carboxylate:NADP+ 5,6-oxidoreductase | NADP+ + Thiomorpholine 3-carboxylate <=> 3,4-Dehydrothiomorpholine-3-carboxylate + H+ + NADPH | cytosol | - | F935_RS16275 or WP_016139885.1 | -
thiomorpholine-3-carboxylate:NAD+ 5,6-oxidoreductase | NAD+ + Thiomorpholine 3-carboxylate <=> 3,4-Dehydrothiomorpholine-3-carboxylate + H+ + NADH | cytosol | - | WP_016139885.1 or F935_RS16275 | -

Subsystem: Flavonoid, isoflavonoid, and polyphenol metabolism